Phenylalanine metabolism in Escherichia coli KTE50
Subsystem of AGORA2 Escherichia coli KTE50, a genome-scale metabolic model of Escherichia coli KTE50, version 2.01. It holds 32 reactions and 37 genes.

1. 3-hydroxycinnamate hydroxylase, EC 1.14.13.-
   3-hydroxycinnamic acid + H+ + NADH + O2 => 2,3-dihydroxicinnamic acid + H2O + NAD+  (cytosol)
   Genes: A1S9_RS13400
   MetaNetX MNXR156

2. 2,3-dihydroxycinnamate 1,2-dioxygenase, EC 1.13.11.16
   2,3-dihydroxicinnamic acid + O2 => H+ + 2-hydroxy-6-ketononatrienedioate  (cytosol)
   Genes: A1S9_RS13395
   MetaNetX MNXR1547

3. 2-hydroxy-6-ketononotrienedioate hydrolase, EC 3.7.1.14
   H2O + 2-hydroxy-6-ketononatrienedioate => Fumarate + H+ + 2-Oxopent-4-enoate  (cytosol)
   Genes: A1S9_RS13390
   MetaNetX MNXR79300

4. 2-oxopent-4-enoate hydratase, EC 4.2.1.80
   H2O + 2-Oxopent-4-enoate => 4-Hydroxy-2-oxopentanoate  (cytosol)
   Genes: A1S9_RS13385 or WP_001586724.1
   MetaNetX MNXR69594

5. 4-hydroxy-2-oxopentanoate aldolase, EC 4.1.3.39
   4-Hydroxy-2-oxopentanoate => Acetaldehyde + Pyruvate  (cytosol)
   Genes: (WP_001013507.1 or A1S9_RS13375) or (WP_001013507.1 or A1S9_RS13375)
   MetaNetX MNXR2997

6. 3-(3-hydroxy-phenyl)propionate hydroxylase, EC 1.14.13.-
   3-(3-hydroxy-phenyl)propionate + H+ + NADH + O2 => 3-(2,3-Dihydroxyphenyl)propanoate + H2O + NAD+  (cytosol)
   Genes: A1S9_RS13400
   MetaNetX MNXR162

7. 2,3-dihydroxypheylpropionate 1,2-dioxygenase, EC 1.13.11.16
   3-(2,3-Dihydroxyphenyl)propanoate + O2 => H+ + 2-Hydroxy-6-oxonona-2,4-diene-1,9-dioate  (cytosol)
   Genes: A1S9_RS13395
   MetaNetX MNXR75896

8. 2-hydroxy-6-ketonona-2,4-dienedioic acid hydrolase, EC 3.7.1.-
   H2O + 2-Hydroxy-6-oxonona-2,4-diene-1,9-dioate => H+ + 2-Oxopent-4-enoate + Succinate  (cytosol)
   Genes: A1S9_RS13390
   MetaNetX MNXR71753

9. Cinnamate dioxygenase, EC 1.14.12.19, 1.14.12.-
   trans-Cinnamate + H+ + NADH + O2 => cis-3-(3-carboxyethenyl)-3,5-cyclohexadiene-1,2-diol + NAD+  (cytosol)
   Genes: A1S9_RS02135 or A1S9_RS02130
   MetaNetX MNXR1169

10. 2,3-dihydroxycinnamate dehydrogenase, EC 1.3.1.87
   cis-3-(3-carboxyethenyl)-3,5-cyclohexadiene-1,2-diol + NAD+ => 2,3-dihydroxicinnamic acid + H+ + NADH  (cytosol)
   Genes: A1S9_RS02120
   MetaNetX MNXR1546

11. 3-deoxy-D-arabino-heptulosonate 7-phosphate synthetase, EC 4.1.2.15
   D-Erythrose 4-phosphate + H2O + Phosphoenolpyruvate => 2-Dehydro-3-deoxy-D-arabino-heptonate 7-phosphate + phosphate  (cytosol)
   Genes: unknown genes and (A1S9_RS01820 or A1S9_RS06155 or A1S9_RS11280)
   MetaNetX MNXR1486

12. 3-dehydroquinate synthase, EC 4.2.3.4
   2-Dehydro-3-deoxy-D-arabino-heptonate 7-phosphate => 3-Dehydroquinate + phosphate  (cytosol)
   Genes: A1S9_RS20405 or WP_000439850.1
   MetaNetX MNXR1594

13. 3-dehydroquinate dehydratase, irreversible, EC 4.2.1.10
   3-Dehydroquinate => 3-Dehydroshikimate + H2O  (cytosol)
   Genes: A1S9_RS06215
   MetaNetX MNXR55233

14. shikimate dehydrogenase, EC 1.1.1.25
   3-Dehydroshikimate + H+ + NADPH <=> NADP+ + Shikimate  (cytosol)
   Genes: A1S9_RS20875 or A1S9_RS06220 or WP_000451230.1 or WP_000383491.1
   MetaNetX MNXR55917

15. shikimate:NAD+ 3-oxidoreductase
   NAD+ + Shikimate <=> 3-Dehydroshikimate + H+ + NADH  (cytosol)
   Genes: WP_000383491.1

16. shikimate kinase, EC 2.7.1.71
   ATP + Shikimate => ADP + H+ + Shikimate 5-phosphate  (cytosol)
   Genes: 1182657.3.546_1.peg
   MetaNetX MNXR4842

17. 3-phosphoshikimate 1-carboxyvinyltransferase, EC 2.5.1.19
   Phosphoenolpyruvate + Shikimate 5-phosphate <=> 5-O-(1-Carboxyvinyl)-3-phosphoshikimate + phosphate  (cytosol)
   Genes: 1182657.3.2616_6.peg
   MetaNetX MNXR4464

18. chorismate synthase, EC 4.2.3.5
   5-O-(1-Carboxyvinyl)-3-phosphoshikimate => chorismate + phosphate  (cytosol)
   Genes: 1182657.3.4210.peg
   MetaNetX MNXR1160

19. chorismate mutase, EC 5.4.99.5
   chorismate => Prephenate  (cytosol)
   Genes: 1182657.3.2123_10.peg or 1182657.3.4460_10_13.peg or 1182657.3.4461_10_23.peg
   MetaNetX MNXR1159

20. L-arogenate aminotransferase
   L-Arogenate + 2-Oxoglutarate <=> L-glutamate + Prephenate  (cytosol)
   Genes: WP_001309772.1 or A1S9_RS21840

21. Phenylalanine Transaminase, EC 2.6.1.1, 2.6.1.42, 2.6.1.5, 2.6.1.57, 2.6.1.58, 2.6.1.9
   2-Oxoglutarate + L-phenylalanine <=> L-glutamate + keto-phenylpyruvate  (cytosol)
   Genes: 1182657.3.1255_16.peg or 1182657.3.2636_21.peg or 1182657.3.3249_21.peg or 1182657.3.3901_20.peg or 1182657.3.4503_21.peg
   Rhea 25155; KEGG R00694; MetaNetX MNXR102631

22. L-arogenate:2-oxoglutarate aminotransferase, EC 2.6.1.57
   L-Arogenate + Oxaloacetate <=> L-aspartate + Prephenate  (cytosol)
   Genes: 1182657.3.1255_16.peg or 1182657.3.2636_21.peg or 1182657.3.3249_21.peg or 1182657.3.3901_20.peg or 1182657.3.4503_21.peg
   MetaNetX MNXR8691

23. prephenate dehydratase, EC 4.2.1.51
   H+ + Prephenate => CO2 + H2O + keto-phenylpyruvate  (cytosol)
   Genes: 1182657.3.4460_10_13.peg
   MetaNetX MNXR4404

24. L-quinate:NADP+ 3-oxidoreductase
   NADP+ + Quinate <=> 3-Dehydroquinate + H+ + NADPH  (cytosol)
   Genes: WP_000383491.1

25. Quinate:NAD+ 5-oxidoreductase
   NAD+ + Quinate <=> 3-Dehydroquinate + H+ + NADH  (cytosol)
   Genes: WP_000383491.1

26. Melilotate 3-monooxygenase, EC 1.14.13.4
   H+ + Melilotate + NADH + O2 => 3-(2,3-Dihydroxyphenyl)propanoate + H2O + NAD+  (cytosol)
   Genes: A1S9_RS13400
   MetaNetX MNXR7422

27. Phenylacetate Coenzyme A Ligase, EC 6.2.1.30
   ATP + CoA + phenylacetate => AMP + phenylacetyl-CoA(4-) + Diphosphate  (cytosol)
   Rhea 20959; KEGG R02539; MetaNetX MNXR102315

28. predicted multicomponent oxygenase/reductase subunit for phenylacetic acid degradation, EC 1.14.13.149
   H2O + O2 + phenylacetyl-CoA(4-) => cis-dihydrodiol derivative of phenylacetyl-CoA  (cytosol)

29. Beta-ketoadipyl-CoA thiolase, EC 2.3.1.16
   CoA + cis-dihydrodiol derivative of phenylacetyl-CoA + H2O => Acetyl-CoA + 3-hydroxyadipyl-CoA  (cytosol)

30. L-Phenylalanine Carboxy-Lyase, EC 4.1.1.28, 4.1.1.53
   H+ + L-phenylalanine => CO2 + 2-phenylethanamine  (cytosol)
   Genes: A1S9_RS17405 or WP_001005578.1
   Rhea 19720; KEGG R00699; MetaNetX MNXR102650

31. Phenylpropanoate Dioxygenase, EC 1.14.12.19
   H+ + NADH + O2 + Phenylpropanoate => cis-3-(3-carboxyethyl)-3,5-cyclohexadiene-1,2-diol + NAD+  (cytosol)
   Genes: A1S9_RS02135 or A1S9_RS02130 or (A1S9_RS02125 and A1S9_RS02115)
   MetaNetX MNXR4410

32. 2,3-dihydroxyphenylpropionate dehydrogenase, EC 1.3.1.87
   cis-3-(3-carboxyethyl)-3,5-cyclohexadiene-1,2-diol + NAD+ => 3-(2,3-Dihydroxyphenyl)propanoate + H+ + NADH  (cytosol)
   Genes: A1S9_RS02120
   MetaNetX MNXR1582